Cardiolipin Biosynthesis CL(18:0/18:2(9Z,12Z)/20:4(5Z,8Z,11Z,14Z)/20:4(5Z,8Z,11Z,14Z)) (SMP0028232, PW029109)

Organism: Homo sapiens
Category: Metabolic

Summary
Cardiolipin (CL) is an important component of the inner mitochondrial membrane where it constitutes about 20% of the total lipid composition. It is essential for the optimal function of numerous enzymes that are involved in mitochondrial energy metabolism. (Wikipedia) Cardiolipin biosynthesis occurs mainly in the mitochondria, but there also exists an alternative synthesis route for CDP-diacylglycerol that takes place in the endoplasmic reticulum. This second route may supplement this pathway. All membrane-localized enzymes are coloured dark green in the image. First, dihydroxyacetone phosphate (or glycerone phosphate) from glycolysis is used by the cytosolic enzyme glycerol-3-phosphate dehydrogenase [NAD(+)] to synthesize sn-glycerol 3-phosphate. Second, the mitochondrial outer membrane enzyme glycerol-3-phosphate acyltransferase esterifies an acyl-group to the sn-1 position of sn-glycerol 3-phosphate to form 1-acyl-sn-glycerol 3-phosphate (lysophosphatidic acid or LPA). Third, the enzyme 1-acyl-sn-glycerol-3-phosphate acyltransferase converts LPA into phosphatidic acid (PA or 1,2-diacyl-sn-glycerol 3-phosphate) by esterifying an acyl-group to the sn-2 position of the glycerol backbone. PA is then transferred to the inner mitochondrial membrane to continue cardiolipin synthesis. Fourth, magnesium-dependent phosphatidate cytidylyltransferase catalyzes the conversion of PA into CDP-diacylglycerol. Fifth, CDP-diacylglycerol--glycerol-3-phosphate 3-phosphatidyltransferase synthesizes phosphatidylglycerophosphate (PGP). Sixth, phosphatidylglycerophosphatase and protein-tyrosine phosphatase dephosphorylates PGP to form phosphatidylglycerol (PG). Last, cardiolipin synthase catalyzes the synthesis of cardiolipin by transferring a phosphatidyl group from a second CDP-diacylglycerol to PG. It requires a divalent metal cation cofactor.

Proteins
Phosphatidate cytidylyltransferase 2 (CDS2, O95674); Cardiolipin synthase (CRLS1, Q9UJA2); CDP-diacylglycerol--glycerol-3-phosphate 3-phosphatidyltransferase, mitochondrial (PGS1, Q32NB8); Glycerol-3-phosphate acyltransferase 1, mitochondrial (GPAM, Q9HCL2); Glycerol-3-phosphate dehydrogenase [NAD(+)], cytoplasmic (GPD1, P21695); Phosphatidylglycerophosphatase and protein-tyrosine phosphatase 1 (PTPMT1, Q8WUK0); 1-acyl-sn-glycerol-3-phosphate acyltransferase epsilon (AGPAT5, Q9NUQ2)

Metabolites
CDP-DG(18:0/18:2(9Z,12Z)); CDP-DG(20:4(5Z,8Z,11Z,14Z)/20:4(5Z,8Z,11Z,14Z)); CL(18:0/18:2(9Z,12Z)/20:4(5Z,8Z,11Z,14Z)/20:4(5Z,8Z,11Z,14Z)); Coenzyme A; Cytidine monophosphate; Cytidine triphosphate; Dihydroxyacetone phosphate; Glycerol 3-phosphate; Hydrogen Ion; LPA(18:0/0:0); Linoleoyl-CoA; NAD; NADH; PA(18:0/18:2(9Z,12Z)); PG(18:0/18:2(9Z,12Z)); PGP(18:0/18:2(9Z,12Z)); Phosphate; Pyrophosphate; Stearoyl-CoA; Water

Steps
1. NADH + Dihydroxyacetone phosphate + Hydrogen Ion => NAD + Glycerol 3-phosphate; catalyst: Glycerol-3-phosphate dehydrogenase [NAD(+)], cytoplasmic (GPD1)
2. Stearoyl-CoA + Glycerol 3-phosphate => Coenzyme A + LPA(18:0/0:0); catalyst: Glycerol-3-phosphate acyltransferase 1, mitochondrial (GPAM)
3. Linoleoyl-CoA + LPA(18:0/0:0) => Coenzyme A + PA(18:0/18:2(9Z,12Z)); catalyst: 1-acyl-sn-glycerol-3-phosphate acyltransferase epsilon (AGPAT5)
4. Cytidine triphosphate + PA(18:0/18:2(9Z,12Z)) => CDP-DG(18:0/18:2(9Z,12Z)) + Pyrophosphate; catalyst: Phosphatidate cytidylyltransferase 2 (CDS2); EC 2.7.7.41
5. CDP-DG(18:0/18:2(9Z,12Z)) + Glycerol 3-phosphate => Cytidine monophosphate + PGP(18:0/18:2(9Z,12Z)); catalyst: CDP-diacylglycerol--glycerol-3-phosphate 3-phosphatidyltransferase, mitochondrial (PGS1); EC 2.7.8.5
6. Water + PGP(18:0/18:2(9Z,12Z)) => PG(18:0/18:2(9Z,12Z)) + Phosphate; catalyst: Phosphatidylglycerophosphatase and protein-tyrosine phosphatase 1 (PTPMT1)
7. PG(18:0/18:2(9Z,12Z)) + CDP-DG(20:4(5Z,8Z,11Z,14Z)/20:4(5Z,8Z,11Z,14Z)) => Cytidine monophosphate + CL(18:0/18:2(9Z,12Z)/20:4(5Z,8Z,11Z,14Z)/20:4(5Z,8Z,11Z,14Z)); catalyst: Cardiolipin synthase (CRLS1)

Linked pathways
Glycolysis via Dihydroxyacetone phosphate

References
PMID 16678169, PMID 21173190, PMID 22409430, PMID 18238778, PMID 16460752, PMID 24549054, PMID 7772607, PMID 14702039, PMID 17974005